A KEGG organism pathway
Organism: Pseudomonas rhizosphaerae (Prokaryotes > Bacteria > other Gammaproteobacteria > Pseudomonas) (part 2 of 3)
Projected from a reference pathway through KEGG orthologs, so not all of it need apply to this organism.

Reaction sequence 17 (genes listed for only part of it):
* Alternative to step 5: Glyoxylate => Glycine. L-Alanine + Glyoxylate <=> Pyruvate + Glycine (R00369, EC 2.6.1.44, 2.6.1.-). Catalysed by alanine-glyoxylate transaminase / serine-glyoxylate transaminase / serine-pyruvate transaminase: LT40_10155; 2-aminoadipate transaminase: LT40_12565.
6. Glycine <=> L-Serine. 5,10-Methylenetetrahydrofolate + Glycine + H2O <=> Tetrahydrofolate + L-Serine (R00945, EC 2.1.2.1). Catalysed by glycine hydroxymethyltransferase: glyA (LT40_14430), glyA (LT40_19665).
7. L-Serine + Glyoxylate <=> Hydroxypyruvate + Glycine (R00588, EC 2.6.1.45). Catalysed by alanine-glyoxylate transaminase / serine-glyoxylate transaminase / serine-pyruvate transaminase: LT40_10155.
8. Hydroxypyruvate <=> D-Glycerate. D-Glycerate + NAD+ <=> Hydroxypyruvate + NADH + H+ (R01388, EC 1.1.1.29, 1.1.1.81). Catalysed by glycerate dehydrogenase: LT40_20300; glyoxylate/hydroxypyruvate reductase: LT40_15510. Alternatively: D-Glycerate + NADP+ <=> Hydroxypyruvate + NADPH + H+ (R01392, EC 1.1.1.79, 1.1.1.81). Catalysed by glyoxylate/hydroxypyruvate reductase: LT40_15510.
9. D-Glycerate <=> 3-Phospho-D-glycerate. Reaction R01514. No gene is listed for this step.
10. From the product of step 7: Glycine <=> Ammonia. Glycine + Tetrahydrofolate + NAD+ <=> 5,10-Methylenetetrahydrofolate + Ammonia + CO2 + NADH + H+ (R01221, EC 1.4.1.27). Catalysed by glycine cleavage system P protein (glycine dehydrogenase): LT40_03205; dihydrolipoyl dehydrogenase: LT40_12815; glycine cleavage system T protein (aminomethyltransferase): gcvT (LT40_03200), LT40_17240; glycine cleavage system H protein: LT40_03210, LT40_17245.

Reaction sequence 18 (genes listed for only part of it):
1. L-Aspartate <=> 4-Phospho-L-aspartate. Reaction R00480 (LT40_01140), as in step 1 of reaction sequence 10.
2. 4-Phospho-L-aspartate <=> L-Aspartate 4-semialdehyde. Reaction R02291 (LT40_05645), as in step 2 of reaction sequence 10.
3. L-Aspartate 4-semialdehyde <=> (2S,4S)-4-Hydroxy-2,3,4,5-tetrahydrodipicolinate. L-Aspartate 4-semialdehyde + Pyruvate <=> (2S,4S)-4-Hydroxy-2,3,4,5-tetrahydrodipicolinate + H2O (R10147, EC 4.3.3.7). Catalysed by 4-hydroxy-tetrahydrodipicolinate synthase: LT40_00165, LT40_07225, LT40_08235.
4. (2S,4S)-4-Hydroxy-2,3,4,5-tetrahydrodipicolinate <=> 2,3,4,5-Tetrahydrodipicolinate. 2,3,4,5-Tetrahydrodipicolinate + NAD+ + H2O <=> (2S,4S)-4-Hydroxy-2,3,4,5-tetrahydrodipicolinate + NADH + H+ (R04198, EC 1.17.1.8). Catalysed by 4-hydroxy-tetrahydrodipicolinate reductase: LT40_13215. Alternatively: 2,3,4,5-Tetrahydrodipicolinate + NADP+ + H2O <=> (2S,4S)-4-Hydroxy-2,3,4,5-tetrahydrodipicolinate + NADPH + H+ (R04199, EC 1.17.1.8). Catalysed by 4-hydroxy-tetrahydrodipicolinate reductase: LT40_13215.
5. 2,3,4,5-Tetrahydrodipicolinate <=> LL-2,6-Diaminoheptanedioate. Reaction R07613. No gene is listed for this step.
6. LL-2,6-Diaminoheptanedioate <=> meso-2,6-Diaminoheptanedioate (R02735, EC 5.1.1.7). Catalysed by diaminopimelate epimerase: LT40_17005.
7. meso-2,6-Diaminoheptanedioate <=> L-Lysine. meso-2,6-Diaminoheptanedioate <=> L-Lysine + CO2 (R00451, EC 4.1.1.20). Catalysed by diaminopimelate decarboxylase: LT40_17010.

Reaction sequence 19 (genes listed for only part of it):
1. Acetyl-CoA + Oxaloacetate <=> Citrate. Citrate + CoA <=> Acetyl-CoA + H2O + Oxaloacetate (R00351, EC 2.3.3.1, 2.3.3.5). Catalysed by citrate synthase: gltA (LT40_12850); 2-methylcitrate synthase: LT40_11425.
2. Citrate <=> cis-Aconitate. Citrate <=> cis-Aconitate + H2O (R01325, EC 4.2.1.3). Catalysed by aconitate hydratase 2 / 2-methylisocitrate dehydratase: LT40_06085; aconitate hydratase A / 2-methylisocitrate dehydratase: LT40_06910.
3. cis-Aconitate <=> Isocitrate. Isocitrate <=> cis-Aconitate + H2O (R01900, EC 4.2.1.3). Catalysed by aconitate hydratase 2 / 2-methylisocitrate dehydratase: LT40_06085; aconitate hydratase A / 2-methylisocitrate dehydratase: LT40_06910.
4. Isocitrate <=> Glyoxylate. Isocitrate <=> Succinate + Glyoxylate (R00479, EC 4.1.3.1). Catalysed by isocitrate/methylisocitrate lyase: LT40_11575.
5. Acetyl-CoA + Glyoxylate <=> (S)-Malate. (S)-Malate + CoA <=> Acetyl-CoA + H2O + Glyoxylate (R00472, EC 2.3.3.9). Catalysed by malate synthase: LT40_21030.
6. (S)-Malate <=> Oxaloacetate. Reaction R00342. No gene is listed for this step.

Reaction sequence 20 (genes listed for only part of it):
1. D-Glucose 1-phosphate <=> ADP-glucose. Reaction R00948. No gene is listed for this step.
2. ADP-glucose <=> Amylose. ADP-glucose + Amylose <=> ADP + Amylose (R02421, EC 2.4.1.21). Catalysed by starch synthase: LT40_11255.
3. Amylose <=> Starch (R02110, EC 2.4.1.18). Catalysed by 1,4-alpha-glucan branching enzyme: LT40_11300.
4. Starch <=> Maltodextrin. Starch + n H2O <=> (n+1) Maltodextrin (R11261, EC 3.2.1.68). Catalysed by isoamylase: LT40_11280, LT40_12705.
5. Maltodextrin <=> 1-alpha-D-[(1->4)-alpha-D-Glucosyl](n-1)-alpha-D-glucopyranoside (R01824, EC 5.4.99.15). Catalysed by (1->4)-alpha-D-glucan 1-alpha-D-glucosylmutase: LT40_11270.
6. 1-alpha-D-[(1->4)-alpha-D-Glucosyl](n-1)-alpha-D-glucopyranoside <=> alpha,alpha-Trehalose. 1-alpha-D-[(1->4)-alpha-D-Glucosyl](n-1)-alpha-D-glucopyranoside + H2O <=> alpha,alpha-Trehalose + Maltodextrin (R11256, EC 3.2.1.141). Catalysed by maltooligosyltrehalose trehalohydrolase: LT40_11260.

Reaction sequence 21 (genes listed for only part of it):
1. Ammonia <=> L-Glutamine. ATP + L-Glutamate + Ammonia <=> ADP + Orthophosphate + L-Glutamine (R00253, EC 6.3.1.2). Catalysed by glutamine synthetase: LT40_02285, glnA (LT40_14705), LT40_17305, LT40_17310.
2. L-Glutamine <=> Carbamoyl phosphate. 2 ATP + L-Glutamine + HCO3- + H2O <=> 2 ADP + Orthophosphate + L-Glutamate + Carbamoyl phosphate (R00575, EC 6.3.5.5). Catalysed by carbamoyl-phosphate synthase large subunit: carB (LT40_13205); carbamoyl-phosphate synthase small subunit: LT40_13210.
3. Carbamoyl phosphate <=> L-Citrulline. Carbamoyl phosphate + L-Ornithine <=> Orthophosphate + L-Citrulline (R01398, EC 2.1.3.3). Catalysed by ornithine carbamoyltransferase: LT40_05370.
4. L-Citrulline <=> N-(L-Arginino)succinate. ATP + L-Citrulline + L-Aspartate <=> AMP + Diphosphate + N-(L-Arginino)succinate (R01954, EC 6.3.4.5). Catalysed by argininosuccinate synthase: LT40_05410.
5. N-(L-Arginino)succinate <=> L-Arginine. N-(L-Arginino)succinate <=> Fumarate + L-Arginine (R01086, EC 4.3.2.1). Catalysed by argininosuccinate lyase: LT40_17040.
6. L-Arginine <=> CO2 + Ammonia. Reaction R13308. No gene is listed for this step.

Reaction sequence 22 (genes listed for only part of it):
1. L-Valine <=> 3-Methyl-2-oxobutanoic acid. Reaction R01214 (LT40_09770), as in step 5 of reaction sequence 1.
2. 3-Methyl-2-oxobutanoic acid <=> 2-Dehydropantoate. 5,10-Methylenetetrahydrofolate + 3-Methyl-2-oxobutanoic acid + H2O <=> Tetrahydrofolate + 2-Dehydropantoate (R01226, EC 2.1.2.11). Catalysed by 3-methyl-2-oxobutanoate hydroxymethyltransferase: panB (LT40_13080).
3. 2-Dehydropantoate <=> (R)-Pantoate. (R)-Pantoate + NADP+ <=> 2-Dehydropantoate + NADPH + H+ (R02472, EC 1.1.1.169). Catalysed by 2-dehydropantoate 2-reductase: LT40_04165.
4. New starting compound: L-Aspartate <=> beta-Alanine. Reaction R00489. No gene is listed for this step.
5. (R)-Pantoate + beta-Alanine <=> Pantothenate. ATP + (R)-Pantoate + beta-Alanine <=> AMP + Diphosphate + Pantothenate (R02473, EC 6.3.2.1). Catalysed by pantoate--beta-alanine ligase: LT40_13085.

Reaction sequence 23 (genes listed for only part of it):
1. Lycopene <=> gamma-Carotene (R05341, EC 5.5.1.19). Catalysed by lycopene beta-cyclase: LT40_12645.
2. gamma-Carotene <=> beta-Carotene (R03824, EC 5.5.1.19). Catalysed by lycopene beta-cyclase: LT40_12645.
3. beta-Carotene <=> beta-Cryptoxanthin. Reaction R07558. No gene is listed for this step.
4. beta-Cryptoxanthin <=> Zeaxanthin. Reaction R07559. No gene is listed for this step.

Further reactions:
* 3-Oxo-OPC8-CoA <=> OPC6-CoA. OPC6-CoA + Acetyl-CoA <=> CoA + 3-Oxo-OPC8-CoA (R07891, EC 2.3.1.16). Catalysed by acetyl-CoA acyltransferase: fadA (LT40_07385).
* 3-Oxo-OPC6-CoA <=> OPC4-CoA. OPC4-CoA + Acetyl-CoA <=> CoA + 3-Oxo-OPC6-CoA (R07895, EC 2.3.1.16). Catalysed by acetyl-CoA acyltransferase: fadA.
* 3-Oxo-OPC4-CoA <=> (+)-7-Isojasmonic acid CoA. (+)-7-Isojasmonic acid CoA + Acetyl-CoA <=> CoA + 3-Oxo-OPC4-CoA (R07899, EC 2.3.1.16). Catalysed by acetyl-CoA acyltransferase: fadA.
* 15-cis-Phytoene <=> all-trans-Phytofluene. 15-cis-Phytoene + Acceptor <=> all-trans-Phytofluene + Reduced acceptor (R09692, EC 1.3.99.28, 1.3.99.29, 1.3.99.31). Catalysed by phytoene desaturase: LT40_12650.
* all-trans-Phytofluene <=> all-trans-zeta-Carotene. all-trans-Phytofluene + Acceptor <=> all-trans-zeta-Carotene + Reduced acceptor (R04787, EC 1.3.99.28, 1.3.99.29, 1.3.99.31). Catalysed by phytoene desaturase: LT40_12650.
* all-trans-zeta-Carotene <=> all-trans-Neurosporene. all-trans-zeta-Carotene + Reduced acceptor + Oxygen <=> all-trans-Neurosporene + 2 H2O + Acceptor (R04798, EC 1.3.99.26, 1.3.99.28, 1.3.99.31). Catalysed by phytoene desaturase: LT40_12650.
* all-trans-Neurosporene <=> Lycopene. all-trans-Neurosporene + Reduced acceptor + Oxygen <=> Lycopene + Acceptor + 2 H2O (R04800, EC 1.3.99.26, 1.3.99.31). Catalysed by phytoene desaturase: LT40_12650.
* Acetyl-CoA <=> Acetoacetyl-CoA. 2 Acetyl-CoA <=> CoA + Acetoacetyl-CoA (R00238, EC 2.3.1.16, 2.3.1.9). Catalysed by acetyl-CoA C-acetyltransferase: LT40_08645, LT40_10600, LT40_11465, LT40_13605; acetyl-CoA acyltransferase: fadA.
* trans-Anhydromevalonate 5-phosphate <=> Isopentenyl phosphate. trans-Anhydromevalonate 5-phosphate <=> Isopentenyl phosphate + CO2 (R12895, EC 4.1.1.126). Catalysed by flavin prenyltransferase: LT40_19060.
* Chorismate <=> Isochorismate (R01717, EC 5.4.4.2). Catalysed by isochorismate synthase: LT40_08450.
* 1,4-Dihydroxy-2-naphthoyl-CoA <=> 1,4-Dihydroxy-2-naphthoate. 1,4-Dihydroxy-2-naphthoyl-CoA + H2O <=> 1,4-Dihydroxy-2-naphthoate + CoA (R07262, EC 3.1.2.28). Catalysed by 1,4-dihydroxy-2-naphthoyl-CoA hydrolase: LT40_06015.
* Demethylmenaquinol <=> Menaquinol. Demethylmenaquinol + S-Adenosyl-L-methionine <=> Menaquinol + S-Adenosyl-L-homocysteine (R09736, EC 2.1.1.163). Catalysed by demethylmenaquinone methyltransferase / 2-methoxy-6-polyprenyl-1,4-benzoquinol methylase: ubiE.
* D-Fructose 6-phosphate <=> D-Mannose 6-phosphate. D-Mannose 6-phosphate <=> D-Fructose 6-phosphate (R00772, EC 5.3.1.8). Catalysed by mannose-1-phosphate guanylyltransferase / mannose-6-phosphate isomerase: LT40_07340, cpsB (LT40_09220).
* D-Mannose 6-phosphate <=> D-Mannose 1-phosphate (R01818, EC 5.4.2.8). Catalysed by phosphomannomutase / phosphoglucomutase: LT40_09225, LT40_16795.
* D-Mannose 1-phosphate <=> GDP-mannose. GTP + D-Mannose 1-phosphate <=> Diphosphate + GDP-mannose (R00885, EC 2.7.7.13). Catalysed by mannose-1-phosphate guanylyltransferase / mannose-6-phosphate isomerase: LT40_07340, cpsB.
* Anthraniloyl-CoA <=> 2-Methylquinolin-4-ol. Anthraniloyl-CoA + 2 Malonyl-CoA <=> 2-Methylquinolin-4-ol + 3 CO2 + 3 CoA (R12049, EC 2.3.1.-). Catalysed by acyl carrier protein: LT40_00720, LT40_10910.
* Indoleglycerol phosphate <=> Indole. Indoleglycerol phosphate <=> Indole + D-Glyceraldehyde 3-phosphate (R02340, EC 4.2.1.20). Catalysed by tryptophan synthase alpha chain: trpA; tryptophan synthase beta chain: LT40_16170.
* L-Methionine <=> S-Adenosyl-L-methionine. Orthophosphate + Diphosphate + S-Adenosyl-L-methionine <=> ATP + L-Methionine + H2O (R00177, EC 2.5.1.6). Catalysed by S-adenosylmethionine synthetase: LT40_17605.
* delta-Carotene <=> alpha-Carotene (R06962, EC 5.5.1.19). Catalysed by lycopene beta-cyclase: LT40_12645.
* L-Arogenate <=> L-Phenylalanine. L-Arogenate <=> L-Phenylalanine + H2O + CO2 (R00691, EC 4.2.1.51). Catalysed by chorismate mutase / prephenate dehydratase: LT40_06205.
* 3-Dehydroshikimate <=> 3,4-Dihydroxybenzoate. 3-Dehydroshikimate <=> 3,4-Dihydroxybenzoate + H2O (R01627, EC 4.2.1.118). Catalysed by 3-dehydroshikimate dehydratase: LT40_19540.
* Cadaverine => N-Hydroxycadaverine. Cadaverine + FADH2 + Oxygen <=> N-Hydroxycadaverine + FAD + H2O (R13598, EC 1.14.13.-). Catalysed by putrescine/cadaverine/1,3-diaminopropane N-hydroxylase: LT40_08440.
* L-Glutamate + L-Cysteine => gamma-L-Glutamyl-L-cysteine. ATP + L-Glutamate + L-Cysteine <=> ADP + Orthophosphate + gamma-L-Glutamyl-L-cysteine (R00894, EC 6.3.2.2). Catalysed by glutamate---cysteine ligase: LT40_17445.
* trans,trans-Farnesyl diphosphate <=> di-trans,poly-cis-Undecaprenyl diphosphate. trans,trans-Farnesyl diphosphate + 8 Isopentenyl diphosphate <=> di-trans,poly-cis-Undecaprenyl diphosphate + 8 Diphosphate (R06447, EC 2.5.1.31). Catalysed by undecaprenyl diphosphate synthase: LT40_00430.
* trans,trans-Farnesyl diphosphate <=> all-trans-Octaprenyl diphosphate. trans,trans-Farnesyl diphosphate + 5 Isopentenyl diphosphate <=> all-trans-Octaprenyl diphosphate + 5 Diphosphate (R09248, EC 2.5.1.90). Catalysed by octaprenyl-diphosphate synthase: LT40_19725.
* Acyl-carrier protein + Malonyl-CoA <=> Malonyl-[acyl-carrier protein]. Malonyl-CoA + Acyl-carrier protein <=> CoA + Malonyl-[acyl-carrier protein] (R01626, EC 2.3.1.39). Catalysed by [acyl-carrier-protein] S-malonyltransferase: LT40_00710.
* Acetyl-CoA <=> Malonyl-CoA. ATP + Acetyl-CoA + HCO3- <=> ADP + Orthophosphate + Malonyl-CoA (R00742, EC 6.4.1.2). Catalysed by acetyl-CoA carboxylase, biotin carboxylase subunit: LT40_13705; acetyl-CoA carboxylase carboxyl transferase subunit alpha: LT40_00490; acetyl-CoA carboxylase carboxyl transferase subunit beta: LT40_00980; acetyl-CoA carboxylase biotin carboxyl carrier protein: LT40_13700; acetyl-CoA/propionyl-CoA/long-chain acyl-CoA carboxylase, biotin carboxylase, biotin carboxyl carrier protein: LT40_19450.
* Acetaldehyde <=> Acetate. Acetaldehyde + NAD+ + H2O <=> Acetate + NADH + H+ (R00710, EC 1.2.1.3). Catalysed by aldehyde dehydrogenase (NAD+): LT40_07115, LT40_07160, LT40_15485.
* Acetate <=> Acetyl-CoA. ATP + Acetate + CoA <=> AMP + Diphosphate + Acetyl-CoA (R00235, EC 6.2.1.1). Catalysed by acetyl-CoA synthetase: LT40_01060, LT40_10590.
* Propanoyl-CoA + Acetyl-CoA <=> 2-Methylacetoacetyl-CoA. Propanoyl-CoA + Acetyl-CoA <=> CoA + 2-Methylacetoacetyl-CoA (R00927, EC 2.3.1.16). Catalysed by acetyl-CoA acyltransferase: fadA.
* cis-beta-D-Glucosyl-2-hydroxycinnamate <=> cis-2-Hydroxycinnamate. cis-beta-D-Glucosyl-2-hydroxycinnamate + H2O <=> cis-2-Hydroxycinnamate + D-Glucose (R04998, EC 3.2.1.21). Catalysed by beta-glucosidase: LT40_04485, LT40_10725.
* Acetaldehyde <=> Acetate. Acetaldehyde + NADP+ + H2O <=> Acetate + NADPH + H+ (R00711, EC 1.2.1.-). Catalysed by aldehyde dehydrogenase: LT40_19050.
* Malonyl-CoA <=> Dodecanoyl-[acyl-carrier protein]. Malonyl-CoA + Acetyl-CoA <=> Dodecanoyl-[acyl-carrier protein] (R11671). Catalysed by 3-oxoacyl-[acyl-carrier protein] reductase: fabG (LT40_00715), LT40_02700, fabG (LT40_13610); enoyl-[acyl-carrier protein] reductase I: LT40_02155; [acyl-carrier-protein] S-malonyltransferase: LT40_00710.
* 4-Hydroxybenzoyl-CoA <=> 4-Hydroxybenzoate. 4-Hydroxybenzoyl-CoA + H2O <=> 4-Hydroxybenzoate + CoA (R01301, EC 3.1.2.23). Catalysed by 4-hydroxybenzoyl-CoA thioesterase: LT40_05005.
* Oxaloacetate <=> Phosphoenolpyruvate. ATP + Oxaloacetate <=> ADP + Phosphoenolpyruvate + CO2 (R00341, EC 4.1.1.49). Catalysed by phosphoenolpyruvate carboxykinase (ATP): LT40_17495.
* Pyruvate <=> Phosphoenolpyruvate. ATP + Pyruvate + H2O <=> AMP + Phosphoenolpyruvate + Orthophosphate (R00199, EC 2.7.9.2). Catalysed by pyruvate, water dikinase: LT40_01930.
* Pyruvate <=> Phosphoenolpyruvate. ATP + Pyruvate <=> ADP + Phosphoenolpyruvate (R00200, EC 2.7.1.40). Catalysed by pyruvate kinase: LT40_04795.
* Pyruvate <=> Acetyl-CoA. Pyruvate + CoA + NAD+ <=> Acetyl-CoA + CO2 + NADH + H+ (R00209, EC 1.2.1.104). Catalysed by pyruvate dehydrogenase E1 component: aceE (LT40_17950); dihydrolipoyl dehydrogenase: LT40_12815; pyruvate dehydrogenase E2 component (dihydrolipoyllysine-residue acetyltransferase): LT40_17945.
* 4-Coumarate <=> 4-Hydroxystyrene. 4-Coumarate <=> 4-Hydroxystyrene + CO2 (R02952, EC 4.1.1.102). Catalysed by flavin prenyltransferase: LT40_19060.
* Dopamine <=> 3,4-Dihydroxyphenylacetaldehyde. Dopamine + H2O + Oxygen <=> 3,4-Dihydroxyphenylacetaldehyde + Ammonia + Hydrogen peroxide (R04300, EC 1.4.3.4). Catalysed by monoamine oxidase: LT40_15110.
* L-Tyrosine <=> 3-(4-Hydroxyphenyl)pyruvate. L-Tyrosine + 2-Oxoglutarate <=> 3-(4-Hydroxyphenyl)pyruvate + L-Glutamate (R00734, EC 2.6.1.57, 2.6.1.9). Catalysed by histidinol-phosphate aminotransferase: LT40_03905, LT40_06210; aromatic-amino-acid transaminase: LT40_05315.
* all-trans-Neurosporene <=> beta-Zeacarotene (R04801, EC 5.5.1.19). Catalysed by lycopene beta-cyclase: LT40_12645.
* Dimethylallyl diphosphate <=> tRNA containing 6-isopentenyladenosine. Dimethylallyl diphosphate + tRNA adenine <=> Diphosphate + tRNA containing 6-isopentenyladenosine (R01122, EC 2.5.1.75). Catalysed by tRNA dimethylallyltransferase: miaA (LT40_14070).
* Dimethylallyl diphosphate <=> 1-Hydroxy-2-methyl-2-butenyl 4-diphosphate. Dimethylallyl diphosphate + 2 Oxidized ferredoxin + H2O <=> 1-Hydroxy-2-methyl-2-butenyl 4-diphosphate + 2 Reduced ferredoxin + 2 H+ (R08210, EC 1.17.7.4). Catalysed by 4-hydroxy-3-methylbut-2-en-1-yl diphosphate reductase: ispH.
* Menaquinone <=> Menaquinol. Menaquinone + H+ + NADH <=> Menaquinol + NAD+ (R02964, EC 1.6.5.2). Catalysed by NAD(P)H dehydrogenase (quinone): LT40_02945; NAD(P)H dehydrogenase (quinone): LT40_05710.
* 2,3-Dihydroxybenzoate <=> Enterochelin. 6 ATP + 3 2,3-Dihydroxybenzoate + 3 L-Serine <=> Enterochelin + 6 AMP + 6 Diphosphate (R07644, EC 6.3.2.14). Catalysed by enterobactin synthetase component D / holo-[acyl-carrier protein] synthase: LT40_04815; 2,3-dihydroxybenzoate---[aryl-carrier protein] ligase: entE (LT40_08455).
* Isochorismate <=> Salicylate. Isochorismate <=> Salicylate + Pyruvate (R06602, EC 4.2.99.21). Catalysed by isochorismate pyruvate lyase: LT40_08465.
* Phylloquinol <=> Phylloquinone. Phylloquinone + NADH + H+ <=> Phylloquinol + NAD+ (R03816, EC 1.6.5.2). Catalysed by NAD(P)H dehydrogenase (quinone): LT40_02945; NAD(P)H dehydrogenase (quinone): LT40_05710.
* Diacetyl <=> (S)-Acetoin. Diacetyl + NADH + H+ <=> (S)-Acetoin + NAD+ (R09078, EC 1.1.1.304). Catalysed by meso-butanediol dehydrogenase / (S,S)-butanediol dehydrogenase / diacetyl reductase: LT40_01250.
* L-Valine <=> 3-Methyl-2-oxobutanoic acid. L-Valine + Pyruvate <=> 3-Methyl-2-oxobutanoic acid + L-Alanine (R01215, EC 2.6.1.66). Catalysed by alanine-synthesizing transaminase: LT40_05075.
* L-Histidine <=> Histamine. L-Histidine <=> Histamine + CO2 (R01167, EC 4.1.1.22). Catalysed by histidine decarboxylase: LT40_08460.
* 2-Oxoglutarate <=> Succinyl-CoA. 2-Oxoglutarate + CoA + NAD+ <=> Succinyl-CoA + CO2 + NADH + H+ (R08549, EC 1.2.1.105). Catalysed by 2-oxoglutarate dehydrogenase E1 component: LT40_12825; dihydrolipoyl dehydrogenase: LT40_12815; 2-oxoglutarate dehydrogenase E2 component (dihydrolipoamide succinyltransferase): LT40_12820.
* L-Glutamate <=> 2-Oxoglutarate. 2 L-Glutamate + NADP+ <=> L-Glutamine + 2-Oxoglutarate + NADPH + H+ (R00114, EC 1.4.1.13). Catalysed by glutamate synthase (NADPH) large chain: gltB (LT40_14450); glutamate synthase (NADPH) small chain: LT40_14445.
* L-Glutamate <=> L-Glutamyl 5-phosphate. ATP + L-Glutamate <=> ADP + L-Glutamyl 5-phosphate (R00239, EC 2.7.2.11). Catalysed by glutamate 5-kinase: LT40_19745.
* L-Glutamate <=> N-Acetyl-L-glutamate. Acetyl-CoA + L-Glutamate <=> CoA + N-Acetyl-L-glutamate (R00259, EC 2.3.1.1). Catalysed by glutamate N-acetyltransferase / amino-acid N-acetyltransferase: argJ (LT40_04145); amino-acid N-acetyltransferase: LT40_17440.
* N-Acetyl-L-glutamate <=> N-Acetyl-L-glutamate 5-phosphate. ATP + N-Acetyl-L-glutamate <=> ADP + N-Acetyl-L-glutamate 5-phosphate (R02649, EC 2.7.2.8). Catalysed by acetylglutamate kinase: LT40_16790.
* Uroporphyrinogen I <=> Coproporphyrinogen I. Uroporphyrinogen I <=> Coproporphyrinogen I + 4 CO2 (R04972, EC 4.1.1.37). Catalysed by uroporphyrinogen decarboxylase: hemE.
* Protoporphyrin <=> Magnesium protoporphyrin. ATP + Protoporphyrin + Magnesium cation + H2O <=> ADP + Orthophosphate + Magnesium protoporphyrin + 2 H+ (R03877, EC 6.6.1.1). Catalysed by magnesium chelatase subunit I: LT40_10400.
* Heme <=> Heme O. Heme + H2O + trans,trans-Farnesyl diphosphate <=> Heme O + Diphosphate (R07411, EC 2.5.1.141). Catalysed by heme o synthase: LT40_03375.
* Heme <=> Biliverdin-IX-delta. Heme + 3 Reduced acceptor + 3 Oxygen <=> Biliverdin-IX-delta + CO + Fe2+ + 3 Acceptor + 3 H2O (R11816, EC 1.14.99.58). Catalysed by heme oxygenase (biliverdin-IX-beta and delta-forming): LT40_03225.
* 3-Phospho-D-glycerate <=> 3-Phospho-D-glyceroyl phosphate. ATP + 3-Phospho-D-glycerate <=> ADP + 3-Phospho-D-glyceroyl phosphate (R01512, EC 2.7.2.3). Catalysed by phosphoglycerate kinase: LT40_17625.
* 3-Phospho-D-glycerate <=> 3-Phosphonooxypyruvate. 3-Phospho-D-glycerate + NAD+ <=> 3-Phosphonooxypyruvate + NADH + H+ (R01513, EC 1.1.1.95). Catalysed by D-3-phosphoglycerate dehydrogenase / 2-oxoglutarate reductase: LT40_07975, LT40_17360.
* L-Serine <=> Pyruvate. L-Serine <=> Pyruvate + Ammonia (R00220, EC 4.3.1.17, 4.3.1.19). Catalysed by L-serine dehydratase: LT40_13530; threonine dehydratase: LT40_15535.
* L-Serine <=> O-Phospho-L-serine. O-Phospho-L-serine + H2O <=> L-Serine + Orthophosphate (R00582, EC 3.1.3.3). Catalysed by phosphoserine phosphatase: LT40_14190.
* O-Phospho-L-serine <=> 3-Phosphonooxypyruvate. O-Phospho-L-serine + 2-Oxoglutarate <=> 3-Phosphonooxypyruvate + L-Glutamate (R04173, EC 2.6.1.52). Catalysed by phosphoserine aminotransferase: LT40_06200.
* L-Cystathionine <=> L-Homocysteine. L-Cystathionine + H2O <=> L-Homocysteine + Ammonia + Pyruvate (R01286, EC 4.4.1.13). Catalysed by cysteine-S-conjugate beta-lyase: LT40_12155.
* L-Homocysteine <=> L-Methionine. 5-Methyltetrahydrofolate + L-Homocysteine <=> Tetrahydrofolate + L-Methionine (R00946, EC 2.1.1.13). Catalysed by 5-methyltetrahydrofolate--homocysteine methyltransferase: LT40_10470.
* 2-(2'-Methylthio)ethylmalic acid <=> 3-(2'-Methylthio)ethylmalic acid (R08620, EC 4.2.1.170). Catalysed by 3-isopropylmalate/(R)-2-methylmalate dehydratase large subunit: LT40_05625.
* 2-Oxo-5-methylthiopentanoic acid <=> Homomethionine. 2-Oxo-5-methylthiopentanoic acid + L-Amino acid <=> Homomethionine + 2-Oxo acid (R08622, EC 2.6.1.-). Catalysed by branched-chain amino acid aminotransferase: LT40_09770.
* L-Homocysteine <=> L-Methionine. 5-Methyltetrahydropteroyltri-L-glutamate + L-Homocysteine <=> Tetrahydropteroyltri-L-glutamate + L-Methionine (R04405, EC 2.1.1.14). Catalysed by 5-methyltetrahydropteroyltriglutamate--homocysteine methyltransferase: LT40_01185.
* D-Glycerate <=> 2-Phospho-D-glycerate. D-Glycerate + ATP <=> 2-Phospho-D-glycerate + ADP (R08572, EC 2.7.1.165). Catalysed by glycerate 2-kinase: LT40_09920.
* 2-Phospho-D-glycerate <=> Phosphoenolpyruvate. 2-Phospho-D-glycerate <=> Phosphoenolpyruvate + H2O (R00658, EC 4.2.1.11). Catalysed by enolase 1/2/3: eno (LT40_00510).
* 2-Phospho-D-glycerate <=> 3-Phospho-D-glycerate (R01518, EC 5.4.2.12). Catalysed by 2,3-bisphosphoglycerate-independent phosphoglycerate mutase: LT40_14755.
* Ammonia <=> L-Glutamine. L-Glutamine + H2O <=> L-Glutamate + Ammonia (R00256, EC 3.5.1.2, 6.3.5.5). Catalysed by glutaminase: LT40_09860; carbamoyl-phosphate synthase large subunit: carB; carbamoyl-phosphate synthase small subunit: LT40_13210.
* L-Proline <=> (S)-1-Pyrroline-5-carboxylate. L-Proline + NAD+ <=> (S)-1-Pyrroline-5-carboxylate + NADH + H+ (R01248, EC 1.5.1.2). Catalysed by pyrroline-5-carboxylate reductase: LT40_14865.
* L-Proline <=> (S)-1-Pyrroline-5-carboxylate. L-Proline + NADP+ <=> (S)-1-Pyrroline-5-carboxylate + NADPH + H+ (R01251, EC 1.5.1.2). Catalysed by pyrroline-5-carboxylate reductase: LT40_14865.
* L-Proline <=> (S)-1-Pyrroline-5-carboxylate. L-Proline + Quinone <=> (S)-1-Pyrroline-5-carboxylate + Hydroquinone (R01253, EC 1.5.5.2). Catalysed by RHH-type transcriptional regulator, proline utilization regulon repressor / proline dehydrogenase / delta 1-pyrroline-5-carboxylate dehydrogenase: putA (LT40_17925).
* ATP + Glycerol <=> ADP + sn-Glycerol 3-phosphate (R00847, EC 2.7.1.30). Catalysed by glycerol kinase: glpK (LT40_05600).
* Links D-Glyceraldehyde and D-Glycerate. D-Glyceraldehyde + NAD+ + H2O <=> D-Glycerate + NADH + H+ (R01752, EC 1.2.1.3). Catalysed by aldehyde dehydrogenase (NAD+): LT40_07115, LT40_07160, LT40_15485.
* CDP-diacylglycerol <=> Phosphatidylserine. CDP-diacylglycerol + L-Serine <=> CMP + Phosphatidylserine (R01800, EC 2.7.8.8). Catalysed by CDP-diacylglycerol---serine O-phosphatidyltransferase: LT40_12980.
* Phosphatidate <=> CDP-diacylglycerol. CTP + Phosphatidate <=> Diphosphate + CDP-diacylglycerol (R01799, EC 2.7.7.41). Catalysed by phosphatidate cytidylyltransferase: LT40_00435.
* CDP-diacylglycerol <=> Phosphatidylcholine. CDP-diacylglycerol + Choline <=> CMP + Phosphatidylcholine (R05794, EC 2.7.8.24). Catalysed by phosphatidylcholine synthase: LT40_09830.
* Phosphatidate <=> 1-Acyl-sn-glycerol 3-phosphate. Phosphatidate + CoA <=> 1-Acyl-sn-glycerol 3-phosphate + Acyl-CoA (R02241, EC 2.3.1.51). Catalysed by 1-acyl-sn-glycerol-3-phosphate acyltransferase: LT40_16275.
* 1,2-Diacyl-sn-glycerol <=> Phosphatidate. ATP + 1,2-Diacyl-sn-glycerol <=> ADP + Phosphatidate (R02240, EC 2.7.1.107). Catalysed by diacylglycerol kinase (ATP): LT40_00610.
* ADP <=> ATP. ATP + NDP <=> ADP + Nucleoside triphosphate (R00331, EC 2.7.4.6). Catalysed by nucleoside-diphosphate kinase: LT40_03565.

This pathway is Biosynthesis of secondary metabolites - Pseudomonas rhizosphaerae.
KEGG pathway prh01110
